Pathway: Naphthalene degradation - Klebsiella pneumoniae subsp. pneumoniae KPNIH32
KEGG pathway kpg00626
Organism: Klebsiella pneumoniae subsp. pneumoniae KPNIH32 (Prokaryotes > Bacteria > Enterobacteria > Klebsiella)
The steps and any description are KEGG's general ones. This genome's genes are matched to them by orthology.
Class: Metabolism > Xenobiotics biodegradation and metabolism

## Reactions
- 1-Hydroxymethylnaphthalene => 1-Naphthaldehyde. 1-Hydroxymethylnaphthalene + NAD+ <=> 1-Naphthaldehyde + NADH + H+ (R06917, EC 1.1.1.1). Catalysed by alcohol dehydrogenase: KPNIH32_00310; S-(hydroxymethyl)glutathione dehydrogenase / alcohol dehydrogenase: KPNIH32_14835; acetaldehyde dehydrogenase / alcohol dehydrogenase: KPNIH32_16135; alcohol dehydrogenase, propanol-preferring: adhP (KPNIH32_14320).
- (2-Naphthyl)methanol => 2-Naphthaldehyde. (2-Naphthyl)methanol + NAD+ <=> 2-Naphthaldehyde + NADH + H+ (R06927, EC 1.1.1.1). Catalysed by alcohol dehydrogenase: KPNIH32_00310; S-(hydroxymethyl)glutathione dehydrogenase / alcohol dehydrogenase: KPNIH32_14835; acetaldehyde dehydrogenase / alcohol dehydrogenase: KPNIH32_16135; alcohol dehydrogenase, propanol-preferring: adhP.
